SRR9206507.asm1 (Gibbons-Lab/2021_microbiome_course_data): Aromatic Compounds Degradation, B Ketoadipate pathway
Organism: an organism or community that the file does not name
5 reactions.
The model file names no subsystems; reactions are grouped by the subsystem or pathway that their identifiers have in BiGG, VMH, KEGG or MetaCyc, so a group may be only a fragment of its pathway.

- 3-Dehydroshikimate -> 3,4-Dihydroxybenzoate + H2O in the cytosol. Dehydroshikimate dehydratase (EC 4.2.1.118), no gene assigned.
- 3,4-Dihydroxybenzoate + O2 -> Cis,cis-Butadiene-1,2,4-tricarboxylate + 2 H+ in the cytosol. Protocatechuate 3 4 dioxygenase (EC 1.13.11.3), no gene assigned.
- Cis,cis-Butadiene-1,2,4-tricarboxylate + H+ -> 4-Carboxymuconolactone in the cytosol. 3 carboxy cis cis muconate cycloisomerase (EC 5.5.1.2), no gene assigned.
- 5-Oxo-4,5-dihydrofuran-2-acetate + H2O -> 3-Oxoadipate + H+ in the cytosol. 3-oxoadipate enol-lactone hydrolase (EC 3.1.1.24), no gene assigned.
- 3-Oxoadipate + Succinyl-CoA -> 3-Oxoadipyl-CoA + Succinate in the cytosol. 3-oxoadipate CoA-transferase (EC 2.8.3.6), no gene assigned.